long-chain fatty acid activation in an organism or community that the file does not name
Subsystem of GCA_900447045.1 (dienerlab/2026_strain_course), a genome-scale metabolic model of an organism or community that the file does not name. It holds 33 reactions.

reaction | equation | compartment | EC | gene rule | PMID
Butanoate:CoA ligase (AMP-forming) | ATP + CoA + Butyrate → PPi + H+ + AMP + Butyryl-CoA | cytosol | 6.2.1.2, 6.2.1.3 | - | -
Palmitate:CoA ligase (AMP-forming) | ATP + CoA + Palmitate → PPi + H+ + AMP + Palmitoyl-CoA | cytosol | 6.2.1.2, 6.2.1.3 | - | -
FACOAL140(ISO) | ATP + CoA + fa1 → PPi + AMP + fa1coa | cytosol | 6.2.1.2, 6.2.1.3 | - | -
FACOAL150(anteiso) | ATP + CoA + fa4 → PPi + AMP + fa4coa | cytosol | 6.2.1.2, 6.2.1.3 | - | -
FACOAL150(ISO) | ATP + CoA + fa3 → PPi + AMP + fa3coa | cytosol | 6.2.1.2, 6.2.1.3 | - | -
FACOAL160(ISO) | ATP + CoA + fa6 → PPi + AMP + fa6coa | cytosol | 6.2.1.2, 6.2.1.3 | - | -
FACOAL170(anteiso) | ATP + CoA + fa12 → PPi + AMP + fa12coa | cytosol | 6.2.1.2, 6.2.1.3 | - | -
FACOAL170(ISO) | ATP + CoA + fa11 → PPi + AMP + fa11coa | cytosol | 6.2.1.2, 6.2.1.3 | - | -
acyl-coenzyme A ligase | ATP + CoA + Myristic acid → PPi + H+ + AMP + Myristoyl-CoA | cytosol | 6.2.1.2, 6.2.1.3 | - | -
fatty-acid-CoA ligase (decanoate transport via vectoral Co-A coupling) | ATP [cytosol] + CoA [cytosol] + H+ [extracellular space] + Decanoate [extracellular space] → PPi [cytosol] + 2 H+ [cytosol] + AMP [cytosol] + Decanoyl-CoA [cytosol] | several | 6.2.1.2, 6.2.1.3 | - | -
fatty-acid-CoA ligase (dodecanoate transport via vectoral Co-A coupling) | ATP [cytosol] + CoA [cytosol] + H+ [extracellular space] + ddca [extracellular space] → PPi [cytosol] + 2 H+ [cytosol] + AMP [cytosol] + Lauroyl-CoA [cytosol] | several | 6.2.1.2, 6.2.1.3 | - | -
fatty-acid-CoA ligase (tetradecanoate transport via vectoral Co-A coupling) | ATP [cytosol] + CoA [cytosol] + H+ [extracellular space] + Myristic acid [extracellular space] → PPi [cytosol] + 2 H+ [cytosol] + AMP [cytosol] + Myristoyl-CoA [cytosol] | several | 6.2.1.2, 6.2.1.3 | - | -
fatty-acid-CoA ligase (tetradecenoate transport via vectoral Co-A coupling) | ATP [cytosol] + CoA [cytosol] + H+ [extracellular space] + tetradecenoate [extracellular space] → PPi [cytosol] + H+ [cytosol] + AMP [cytosol] + Tetradecenoyl-CoA [cytosol] | several | 6.2.1.2, 6.2.1.3 | - | -
fatty-acid-CoA ligase (hexadecanoate transport via vectoral Co-A coupling) | ATP [cytosol] + CoA [cytosol] + H+ [extracellular space] + Palmitate [extracellular space] → PPi [cytosol] + 2 H+ [cytosol] + AMP [cytosol] + Palmitoyl-CoA [cytosol] | several | 6.2.1.2, 6.2.1.3 | - | -
fatty-acid-CoA ligase (hexadecenoate transport via vectoral Co-A coupling) | ATP [cytosol] + CoA [cytosol] + H+ [extracellular space] + hexadecenoate [extracellular space] → PPi [cytosol] + H+ [cytosol] + AMP [cytosol] + Hexadecenoyl-CoA [cytosol] | several | 6.2.1.2, 6.2.1.3 | - | -
fatty-acid-CoA ligase (octadecanoate transport via vectoral Co-A coupling) | ATP [cytosol] + CoA [cytosol] + H+ [extracellular space] + ocdca [extracellular space] → PPi [cytosol] + 2 H+ [cytosol] + AMP [cytosol] + strcoa [cytosol] | several | 6.2.1.2, 6.2.1.3 | - | -
fatty-acid-CoA ligase (octadecenoate transport via vectoral Co-A coupling) | ATP [cytosol] + CoA [cytosol] + H+ [extracellular space] + octadecenoate [extracellular space] → PPi [cytosol] + H+ [cytosol] + AMP [cytosol] + Octadecenoyl-CoA [cytosol] | several | 6.2.1.2, 6.2.1.3 | - | -
fatty-acid-CoA ligase (hexanoate transport via vectoral Co-A coupling) | ATP [cytosol] + CoA [cytosol] + H+ [extracellular space] + Hexanoate [extracellular space] → PPi [cytosol] + 2 H+ [cytosol] + AMP [cytosol] + Hexanoyl-CoA [cytosol] | several | 6.2.1.2, 6.2.1.3 | - | -
fatty-acid-CoA ligase (octanoate transport via vectoral Co-A coupling) | ATP [cytosol] + CoA [cytosol] + H+ [extracellular space] + octanoate [extracellular space] → PPi [cytosol] + 2 H+ [cytosol] + AMP [cytosol] + Octanoyl-CoA [cytosol] | several | 6.2.1.2, 6.2.1.3 | - | -
octanoyl-CoA ligase | ATP + CoA + octanoate → PPi + H+ + AMP + Octanoyl-CoA | cytosol | 6.2.1.2, 6.2.1.3 | - | -
fatty-acid--CoA ligase (octadecynoate) | ATP + CoA + octadecynoate → PPi + AMP + Octadecynoyl-CoA | cytosol | 6.2.1.2, 6.2.1.3 | - | -
acyl-coenzyme A ligase | ATP + CoA + ocdca → PPi + H+ + AMP + strcoa | cytosol | 6.2.1.2, 6.2.1.3 | - | -
acyl-coenzyme A ligase | ATP + CoA + ddca → PPi + H+ + AMP + Lauroyl-CoA | cytosol | 6.2.1.2, 6.2.1.3 | - | -
fatty-acid--CoA ligase (decanoate), peroxisomal | ATP + CoA + Decanoate → PPi + H+ + AMP + Decanoyl-CoA | cytosol | 6.2.1.2, 6.2.1.3 | - | -
fatty-acid--CoA ligase (Iso-C16:1) | ATP + CoA + Fatty acid (Iso-C16:1) ⇌ PPi + H+ + AMP + Iso-C16:1 CoA | cytosol | 6.2.1.2, 6.2.1.3 | - | -
fatty-acid--CoA ligase (anteiso-C17:1) | ATP + CoA + Fatty acid (Anteiso-C17:1) ⇌ PPi + H+ + AMP + Anteiso-C17:1 CoA | cytosol | 6.2.1.2, 6.2.1.3 | - | -
fatty-acid--CoA ligase (Iso-C17:1) | ATP + CoA + Fatty acid (Iso-C17:1) ⇌ PPi + H+ + AMP + Iso-C17:1 CoA | cytosol | 6.2.1.2, 6.2.1.3 | - | -
fatty-acid--CoA ligase (Iso-C14:0) | ATP + CoA + fa1 → PPi + AMP + Iso-C14:0 CoA | cytosol | 6.2.1.2, 6.2.1.3 | - | -
fatty-acid--CoA ligase (anteiso-C15:0) | ATP + CoA + fa4 → PPi + AMP + Anteiso-C15:0 CoA | cytosol | 6.2.1.2, 6.2.1.3 | - | -
fatty-acid--CoA ligase (Iso-C15:0) | ATP + CoA + fa3 → PPi + AMP + Iso-C15:0 CoA | cytosol | 6.2.1.2, 6.2.1.3 | - | -
fatty-acid--CoA ligase (Iso-C16:0) | ATP + CoA + fa6 → PPi + AMP + Iso-C16:0 CoA | cytosol | 6.2.1.2, 6.2.1.3 | - | -
fatty-acid--CoA ligase (Iso-C17:0) | ATP + CoA + fa11 → PPi + AMP + Iso-C17:0 CoA | cytosol | 6.2.1.2, 6.2.1.3 | - | -
acyl coa transferase (c18:1(c9)) | ATP + CoA + Oleate → PPi + H+ + AMP + cis-octadec-9-enoyl-coa | cytosol | 6.2.1.2, 6.2.1.3 | - | -